Cardiolipin Biosynthesis CL(a-13:0/i-21:0/a-13:0/a-15:0) (SMP0048175, PW049081)

Organism: Homo sapiens
Category: Disease

Description:
Cardiolipin (CL) is an important component of the inner mitochondrial membrane where it constitutes about 20% of the total lipid composition. It is essential for the optimal function of numerous enzymes that are involved in mitochondrial energy metabolism. (Wikipedia) Cardiolipin biosynthesis occurs mainly in the mitochondria, but there also exists an alternative synthesis route for CDP-diacylglycerol that takes place in the endoplasmic reticulum. This second route may supplement this pathway. All membrane-localized enzymes are coloured dark green in the image. First, dihydroxyacetone phosphate (or glycerone phosphate) from glycolysis is used by the cytosolic enzyme glycerol-3-phosphate dehydrogenase [NAD(+)] to synthesize sn-glycerol 3-phosphate. Second, the mitochondrial outer membrane enzyme glycerol-3-phosphate acyltransferase esterifies an acyl-group to the sn-1 position of sn-glycerol 3-phosphate to form 1-acyl-sn-glycerol 3-phosphate (lysophosphatidic acid or LPA). Third, the enzyme 1-acyl-sn-glycerol-3-phosphate acyltransferase converts LPA into phosphatidic acid (PA or 1,2-diacyl-sn-glycerol 3-phosphate) by esterifying an acyl-group to the sn-2 position of the glycerol backbone. PA is then transferred to the inner mitochondrial membrane to continue cardiolipin synthesis. Fourth, magnesium-dependent phosphatidate cytidylyltransferase catalyzes the conversion of PA into CDP-diacylglycerol. Fifth, CDP-diacylglycerol--glycerol-3-phosphate 3-phosphatidyltransferase synthesizes phosphatidylglycerophosphate (PGP). Sixth, phosphatidylglycerophosphatase and protein-tyrosine phosphatase dephosphorylates PGP to form phosphatidylglycerol (PG). Last, cardiolipin synthase catalyzes the synthesis of cardiolipin by transferring a phosphatidyl group from a second CDP-diacylglycerol to PG. It requires a divalent metal cation cofactor. Newly synthesized cardiolipins undergo remodeling, a process carried out by the enzyme tafazzin. A mutated tafazzin gene disrupts this post-synthetic remodeling and causes Barth syndrome (BTHS), an X-linked human disease (PMID: 16973164). BTHS patients seem to lack acyl specificity and consequently, many potential cardiolipin species can exist (PMID: 16226238).

Reactions:
1. NADH + Dihydroxyacetone phosphate + Hydrogen Ion => NAD + Glycerol 3-phosphate; enzyme: Glycerol-3-phosphate dehydrogenase [NAD(+)], cytoplasmic (GPD1)
2. Anteisotridecanoyl-CoA + Glycerol 3-phosphate => Coenzyme A + LPA(a-13:0/0:0); enzyme: Glycerol-3-phosphate acyltransferase 1, mitochondrial (GPAM)
3. Isoheneicosanoyl-CoA + LPA(a-13:0/0:0) => Coenzyme A + PA(a-13:0/i-21:0); enzyme: 1-acyl-sn-glycerol-3-phosphate acyltransferase epsilon (AGPAT5)
4. Cytidine triphosphate + PA(a-13:0/i-21:0) => CDP-DG(a-13:0/i-21:0) + Pyrophosphate; enzyme: Phosphatidate cytidylyltransferase 2 (CDS2); EC 2.7.7.41
5. CDP-DG(a-13:0/i-21:0) + Glycerol 3-phosphate => Cytidine monophosphate + PGP(a-13:0/i-21:0); enzyme: CDP-diacylglycerol--glycerol-3-phosphate 3-phosphatidyltransferase, mitochondrial (PGS1); EC 2.7.8.5
6. PGP(a-13:0/i-21:0) + Water => PG(a-13:0/i-21:0) + Phosphate; enzyme: Phosphatidylglycerophosphatase and protein-tyrosine phosphatase 1 (PTPMT1)
7. PG(a-13:0/i-21:0) + CDP-DG(a-13:0/a-15:0) => Cytidine monophosphate + CL(a-13:0/i-21:0/a-13:0/a-15:0); enzyme: Cardiolipin synthase (CRLS1)

Linked pathways:
Glycolysis via Dihydroxyacetone phosphate

Proteins:
Phosphatidate cytidylyltransferase 2 (CDS2, O95674); Cardiolipin synthase (CRLS1, Q9UJA2); CDP-diacylglycerol--glycerol-3-phosphate 3-phosphatidyltransferase, mitochondrial (PGS1, Q32NB8); Glycerol-3-phosphate acyltransferase 1, mitochondrial (GPAM, Q9HCL2); Glycerol-3-phosphate dehydrogenase [NAD(+)], cytoplasmic (GPD1, P21695); Phosphatidylglycerophosphatase and protein-tyrosine phosphatase 1 (PTPMT1, Q8WUK0); 1-acyl-sn-glycerol-3-phosphate acyltransferase epsilon (AGPAT5, Q9NUQ2)

Metabolites:
Anteisotridecanoyl-CoA; CDP-DG(a-13:0/a-15:0); CDP-DG(a-13:0/i-21:0); CL(a-13:0/i-21:0/a-13:0/a-15:0); Coenzyme A; Cytidine monophosphate; Cytidine triphosphate; Dihydroxyacetone phosphate; Glycerol 3-phosphate; Hydrogen Ion; Isoheneicosanoyl-CoA; LPA(a-13:0/0:0); NAD; NADH; PA(a-13:0/i-21:0); PG(a-13:0/i-21:0); PGP(a-13:0/i-21:0); Phosphate; Pyrophosphate; Water

References:
PMID 16678169, PMID 21173190, PMID 22409430, PMID 18238778, PMID 16460752, PMID 24549054, PMID 7772607, PMID 14702039, PMID 17974005